# Alanine, aspartate and glutamate metabolism - Salmonella enterica subsp. enterica serovar Typhimurium LT2
KEGG pathway stm00250
Organism: Salmonella enterica subsp. enterica serovar Typhimurium LT2 (Prokaryotes > Bacteria > Enterobacteria > Salmonella)
Derived from the reference map by orthology, which does not show that the pathway is active here.
Class: Metabolism > Amino acid metabolism

GABA (gamma-Aminobutyrate) shunt (module M00027, partly present)
(1) L-Glutamate => 4-Aminobutanoate. Reaction R00261. No gene is listed for this step.
(2) 4-Aminobutanoate <=> Succinate semialdehyde. 4-Aminobutanoate + 2-Oxoglutarate <=> Succinate semialdehyde + L-Glutamate (R01648, EC 2.6.1.19). Catalysed by 4-aminobutyrate aminotransferase / (S)-3-amino-2-methylpropionate transaminase / 5-aminovalerate transaminase: gabT (STM2792).
(3) Succinate semialdehyde => Succinate. Succinate semialdehyde + NAD+ + H2O <=> Succinate + NADH + H+ (R00713, EC 1.2.1.16, 1.2.1.24). Catalysed by succinate-semialdehyde dehydrogenase / glutarate-semialdehyde dehydrogenase: gabD (STM2791), STM4519; succinate-semialdehyde dehydrogenase: yneI (STM1524). Alternatively: Succinate semialdehyde + NADP+ + H2O <=> Succinate + NADPH + H+ (R00714, EC 1.2.1.16, 1.2.1.79). Catalysed by succinate-semialdehyde dehydrogenase / glutarate-semialdehyde dehydrogenase: gabD, STM4519; succinate-semialdehyde dehydrogenase: yneI.

Further reactions
* L-Glutamate <=> Ammonia + 2-Oxoglutarate. L-Glutamate + NAD+ + H2O <=> 2-Oxoglutarate + Ammonia + NADH + H+ (R00243, EC 1.4.1.3). Catalysed by glutamate dehydrogenase (NAD(P)+): STM1795.
* L-Glutamate <=> Ammonia + 2-Oxoglutarate. L-Glutamate + NADP+ + H2O <=> 2-Oxoglutarate + Ammonia + NADPH + H+ (R00248, EC 1.4.1.13, 1.4.1.3, 1.4.1.4). Catalysed by glutamate dehydrogenase (NAD(P)+): STM1795; glutamate dehydrogenase (NADP+): gdhA (STM1299); glutamate synthase (NADPH) large chain: gltB (STM3330); glutamate synthase (NADPH) small chain: gltD (STM3331).
* L-Glutamine + 2-Oxoglutarate => L-Glutamate. 2 L-Glutamate + NADP+ <=> L-Glutamine + 2-Oxoglutarate + NADPH + H+ (R00114, EC 1.4.1.13). Catalysed by glutamate synthase (NADPH) large chain: gltB; glutamate synthase (NADPH) small chain: gltD.
* L-Glutamate => L-Glutamine. ATP + L-Glutamate + Ammonia <=> ADP + Orthophosphate + L-Glutamine (R00253, EC 6.3.1.2). Catalysed by glutamine synthetase: glnA (STM4007).
* L-Glutamine => Ammonia + L-Glutamate. L-Glutamine + H2O <=> L-Glutamate + Ammonia (R00256, EC 3.5.1.2, 6.3.5.5). Catalysed by glutaminase: yneH (STM1525); carbamoyl-phosphate synthase large subunit: carB (STM0067); carbamoyl-phosphate synthase small subunit: carA (STM0066).
* L-Glutamine => Carbamoyl phosphate. 2 ATP + L-Glutamine + HCO3- + H2O <=> 2 ADP + Orthophosphate + L-Glutamate + Carbamoyl phosphate (R00575, EC 6.3.5.5). Catalysed by carbamoyl-phosphate synthase large subunit: carB; carbamoyl-phosphate synthase small subunit: carA.
* 2-Oxoglutaramate => 2-Oxoglutarate. 2-Oxoglutaramate + H2O <=> 2-Oxoglutarate + Ammonia (R00269, EC 3.5.1.3). Catalysed by omega-amidase: yafV (STM0308).
* L-Glutamine => D-Glucosamine 6-phosphate. L-Glutamine + D-Fructose 6-phosphate <=> L-Glutamate + D-Glucosamine 6-phosphate (R00768, EC 2.6.1.16). Catalysed by glutamine---fructose-6-phosphate transaminase (isomerizing): glmS (STM3861).
* L-Glutamine => 5-Phosphoribosylamine. 5-Phosphoribosylamine + Diphosphate + L-Glutamate <=> L-Glutamine + 5-Phospho-alpha-D-ribose 1-diphosphate + H2O (R01072, EC 2.4.2.14). Catalysed by amidophosphoribosyltransferase: purF (STM2362).
* (S)-1-Pyrroline-5-carboxylate <=> L-Glutamate. (S)-1-Pyrroline-5-carboxylate + NAD+ + 2 H2O <=> L-Glutamate + NADH + H+ (R00707, EC 1.2.1.88). Catalysed by RHH-type transcriptional regulator, proline utilization regulon repressor / proline dehydrogenase / delta 1-pyrroline-5-carboxylate dehydrogenase: putA (STM1124).
* (S)-1-Pyrroline-5-carboxylate <=> L-Glutamate. (S)-1-Pyrroline-5-carboxylate + NADP+ + 2 H2O <=> L-Glutamate + NADPH + H+ (R00708, EC 1.2.1.88). Catalysed by RHH-type transcriptional regulator, proline utilization regulon repressor / proline dehydrogenase / delta 1-pyrroline-5-carboxylate dehydrogenase: putA.
* L-Alanine <=> Pyruvate. L-Alanine + 2-Oxoglutarate <=> Pyruvate + L-Glutamate (R00258, EC 2.6.1.2). Catalysed by alanine-synthesizing transaminase: yfbQ (STM2331).
* 2-Oxosuccinamate => Oxaloacetate. 2-Oxosuccinamate + H2O <=> Oxaloacetate + Ammonia (R00348, EC 3.5.1.3). Catalysed by omega-amidase: yafV.
* L-Aspartate <=> Oxaloacetate. L-Aspartate + 2-Oxoglutarate <=> Oxaloacetate + L-Glutamate (R00355, EC 2.6.1.1). Catalysed by aspartate aminotransferase: aspC (STM0998).
* L-Aspartate => Oxaloacetate. L-Aspartate + H2O + Oxygen <=> Oxaloacetate + Ammonia + Hydrogen peroxide (R00357, EC 1.4.3.16). Catalysed by L-aspartate oxidase: nadB (STM2641).
* L-Aspartate => L-Asparagine. ATP + L-Aspartate + Ammonia <=> AMP + Diphosphate + L-Asparagine (R00483, EC 6.3.1.1). Catalysed by aspartate--ammonia ligase: asnA (STM3877).
* L-Asparagine => L-Aspartate. L-Asparagine + H2O <=> L-Aspartate + Ammonia (R00485, EC 3.5.1.1). Catalysed by L-asparaginase: STM3598, ansA (STM1294), ansB (STM3106); L-asparaginase / beta-aspartyl-peptidase: ybiK (STM0847).
* L-Aspartate => Fumarate. L-Aspartate <=> Fumarate + Ammonia (R00490, EC 4.3.1.1). Catalysed by aspartate ammonia-lyase: aspA (STM4326).
* L-Aspartate <=> D-Aspartate (R00491, EC 5.1.1.13). Catalysed by aspartate racemase: STM4510.
* L-Aspartate <=> L-Asparagine. ATP + L-Aspartate + L-Glutamine + H2O <=> AMP + Diphosphate + L-Asparagine + L-Glutamate (R00578, EC 6.3.5.4). Catalysed by asparagine synthase (glutamine-hydrolysing): asnB (STM0680).
* L-Aspartate => N6-(1,2-Dicarboxyethyl)-AMP. GTP + IMP + L-Aspartate <=> GDP + Orthophosphate + N6-(1,2-Dicarboxyethyl)-AMP (R01135, EC 6.3.4.4). Catalysed by adenylosuccinate synthase: purA (STM4366).
* N6-(1,2-Dicarboxyethyl)-AMP => Fumarate. N6-(1,2-Dicarboxyethyl)-AMP <=> Fumarate + AMP (R01083, EC 4.3.2.2). Catalysed by adenylosuccinate lyase: purB (STM1232).
* L-Aspartate => N-Carbamoyl-L-aspartate. Carbamoyl phosphate + L-Aspartate <=> Orthophosphate + N-Carbamoyl-L-aspartate (R01397, EC 2.1.3.2). Catalysed by aspartate carbamoyltransferase catalytic subunit: pyrB (STM4460); aspartate carbamoyltransferase regulatory subunit: pyrI (STM4459).
* L-Aspartate => N-(L-Arginino)succinate. ATP + L-Citrulline + L-Aspartate <=> AMP + Diphosphate + N-(L-Arginino)succinate (R01954, EC 6.3.4.5). Catalysed by argininosuccinate synthase: argG (STM3290).
* N-(L-Arginino)succinate => Fumarate. N-(L-Arginino)succinate <=> Fumarate + L-Arginine (R01086, EC 4.3.2.1). Catalysed by argininosuccinate lyase: argH (STM4123).

Compounds on the reference map, across all species
Ammonia; Pyruvate; L-Glutamate; 2-Oxoglutarate; Oxaloacetate; L-Alanine; Succinate; L-Aspartate; L-Glutamine; Fumarate; L-Asparagine; Citrate; Carbamoyl phosphate; Succinate semialdehyde; 4-Aminobutanoate; D-Glucosamine 6-phosphate; D-Aspartate; N-Carbamoyl-L-aspartate; 2-Oxoglutaramate; N-Acetyl-L-aspartate; 2-Oxosuccinamate; 5-Phosphoribosylamine; N-(L-Arginino)succinate; N6-(1,2-Dicarboxyethyl)-AMP; (S)-1-Pyrroline-5-carboxylate; N-Acetylaspartylglutamate; beta-Citryl-L-glutamate; N-Acetylaspartylglutamylglutamate

Related pathways
* Glycolysis / Gluconeogenesis; Citrate cycle (TCA cycle); Arginine biosynthesis; Purine metabolism; Pyrimidine metabolism; Glycine, serine and threonine metabolism; Monobactam biosynthesis; Lysine biosynthesis; Arginine and proline metabolism; Histidine metabolism; beta-Alanine metabolism; Cyanoamino acid metabolism; D-Amino acid metabolism; Glutathione metabolism; Amino sugar and nucleotide sugar metabolism; Pyruvate metabolism; Glyoxylate and dicarboxylate metabolism; Butanoate metabolism; C5-Branched dibasic acid metabolism; Nicotinate and nicotinamide metabolism; Pantothenate and CoA biosynthesis; Porphyrin metabolism; Nitrogen metabolism
